Microbial metabolism in diverse environments - Ancylobacter pratisalsi (part 2 of 2)
KEGG pathway apra01120
Organism: Ancylobacter pratisalsi (Prokaryotes > Bacteria > Alphaproteobacteria > Ancylobacter)
Projected from a reference pathway through KEGG orthologs, so not all of it need apply to this organism.

Further reactions
Succinate semialdehyde <=> Succinate. Succinate semialdehyde + NADP+ + H2O <=> Succinate + NADPH + H+ (R00714, EC 1.2.1.16, 1.2.1.79). Catalysed by succinate-semialdehyde dehydrogenase / glutarate-semialdehyde dehydrogenase: G3A50_00070, G3A50_13580, G3A50_13875, G3A50_14685, G3A50_16650, G3A50_21205.
(S)-3-Hydroxybutanoyl-CoA <=> Acetoacetyl-CoA. (S)-3-Hydroxybutanoyl-CoA + NADP+ <=> Acetoacetyl-CoA + NADPH + H+ (R01976, EC 1.1.1.157). Catalysed by 3-hydroxybutyryl-CoA dehydrogenase: G3A50_10425.
L-Glutamate <=> L-Glutamine. 2 L-Glutamate + NADP+ <=> L-Glutamine + 2-Oxoglutarate + NADPH + H+ (R00114, EC 1.4.1.13). Catalysed by glutamate synthase (NADPH) large chain: gltB; glutamate synthase (NADPH) small chain: G3A50_05350.
L-Glutamate <=> 2-Oxoglutarate. L-Glutamate + NAD+ + H2O <=> 2-Oxoglutarate + Ammonia + NADH + H+ (R00243, EC 1.4.1.2). Catalysed by glutamate dehydrogenase: G3A50_05755.
2-Oxoglutarate <=> Succinyl-CoA. 2-Oxoglutarate + CoA + NAD+ <=> Succinyl-CoA + CO2 + NADH + H+ (R08549, EC 1.2.1.105). Catalysed by 2-oxoglutarate dehydrogenase E1 component: G3A50_15015; dihydrolipoyl dehydrogenase: G3A50_15000, lpdA; 2-oxoglutarate dehydrogenase E2 component (dihydrolipoamide succinyltransferase): odhB (G3A50_15010).
L-Glutamate <=> 4-Aminobutanoate. L-Glutamate <=> 4-Aminobutanoate + CO2 (R00261, EC 4.1.1.15). Catalysed by glutamate decarboxylase: G3A50_18985.
4-Aminobutanoate <=> Succinate semialdehyde. 4-Aminobutanoate + Pyruvate <=> Succinate semialdehyde + L-Alanine (R10178, EC 2.6.1.96). Catalysed by 4-aminobutyrate---pyruvate transaminase: G3A50_08585.
L-Glutamate <=> L-Glutamyl-tRNA(Glu). tRNA(Glu) + L-Glutamate + ATP <=> L-Glutamyl-tRNA(Glu) + Diphosphate + AMP (R05578, EC 6.1.1.17). Catalysed by glutamyl-tRNA synthetase: G3A50_03345, G3A50_19715.
(S)-4-Amino-5-oxopentanoate <=> 5-Aminolevulinate. 5-Aminolevulinate <=> (S)-4-Amino-5-oxopentanoate (R02272, EC 5.4.3.8). Catalysed by glutamate-1-semialdehyde 2,1-aminomutase: G3A50_04160.
5-Aminolevulinate <=> Porphobilinogen. 2 5-Aminolevulinate <=> Porphobilinogen + 2 H2O (R00036, EC 4.2.1.24). Catalysed by porphobilinogen synthase: hemB (G3A50_20895).
Porphobilinogen <=> Hydroxymethylbilane. 4 Porphobilinogen + H2O <=> Hydroxymethylbilane + 4 Ammonia (R00084, EC 2.5.1.61). Catalysed by hydroxymethylbilane synthase: hemC (G3A50_05725).
Hydroxymethylbilane <=> Uroporphyrinogen III. Hydroxymethylbilane <=> Uroporphyrinogen III + H2O (R03165, EC 4.2.1.75). Catalysed by uroporphyrinogen-III synthase: G3A50_05720.
Uroporphyrinogen III <=> Precorrin 2. 2 S-Adenosyl-L-methionine + Uroporphyrinogen III <=> 2 S-Adenosyl-L-homocysteine + Precorrin 2 (R03194, EC 2.1.1.107). Catalysed by uroporphyrin-III C-methyltransferase / precorrin-2 dehydrogenase / sirohydrochlorin ferrochelatase: cobA (G3A50_12345).
Precorrin 2 <=> Sirohydrochlorin. Precorrin 2 + NAD+ <=> Sirohydrochlorin + NADH + H+ (R03947, EC 1.3.1.76). Catalysed by uroporphyrin-III C-methyltransferase / precorrin-2 dehydrogenase / sirohydrochlorin ferrochelatase: cobA.
Isocitrate <=> Glyoxylate. Isocitrate <=> Succinate + Glyoxylate (R00479, EC 4.1.3.1). Catalysed by isocitrate/methylisocitrate lyase: aceA (G3A50_16685).
3-Phospho-D-glycerate <=> 3-Phosphonooxypyruvate. 3-Phospho-D-glycerate + NAD+ <=> 3-Phosphonooxypyruvate + NADH + H+ (R01513, EC 1.1.1.95). Catalysed by D-3-phosphoglycerate dehydrogenase / 2-oxoglutarate reductase: G3A50_06145, G3A50_07550.
D-Fructose 6-phosphate <=> D-Erythrose 4-phosphate. D-Fructose 6-phosphate + Orthophosphate <=> Acetyl phosphate + D-Erythrose 4-phosphate + H2O (R00761, EC 4.1.2.22). Catalysed by xylulose-5-phosphate/fructose-6-phosphate phosphoketolase: G3A50_07090.
D-Ribose 5-phosphate <=> 5-Phospho-alpha-D-ribose 1-diphosphate. ATP + D-Ribose 5-phosphate <=> AMP + 5-Phospho-alpha-D-ribose 1-diphosphate (R01049, EC 2.7.6.1). Catalysed by ribose-phosphate pyrophosphokinase: G3A50_02920.
D-Lysine <=> 6-Amino-2-oxohexanoate. D-Lysine + 2-Oxo acid <=> 6-Amino-2-oxohexanoate + D-Amino acid (R02851, EC 2.6.1.21). Catalysed by D-alanine transaminase: G3A50_19930.
L-Serine <=> O-Acetyl-L-serine. L-Serine + Acetyl-CoA <=> O-Acetyl-L-serine + CoA (R00586, EC 2.3.1.30). Catalysed by serine O-acetyltransferase: G3A50_03645, cysE (G3A50_19205).
Hydrogen sulfide + O-Acetyl-L-serine <=> Acetate + L-Cysteine. O-Acetyl-L-serine + Hydrogen sulfide <=> L-Cysteine + Acetate (R00897, EC 2.5.1.47). Catalysed by cysteine synthase: G3A50_01670.
L-Serine <=> 5,10-Methylenetetrahydromethanopterin. L-Serine + 5,6,7,8-Tetrahydromethanopterin <=> 5,10-Methylenetetrahydromethanopterin + Glycine + H2O (R09099, EC 2.1.2.1). Catalysed by glycine hydroxymethyltransferase: G3A50_07840, G3A50_20860.
5,10-Methylenetetrahydromethanopterin <=> 5,10-Methenyltetrahydromethanopterin. 5,10-Methylenetetrahydromethanopterin + NADP+ <=> 5,10-Methenyltetrahydromethanopterin + NADPH (R08059, EC 1.5.1.-). Catalysed by methylene-tetrahydromethanopterin dehydrogenase: G3A50_16505.
2-Phospho-D-glycerate <=> 3-Phospho-D-glycerate (R01518, EC 5.4.2.11). Catalysed by 2,3-bisphosphoglycerate-dependent phosphoglycerate mutase: G3A50_11205.
alpha-D-Glucose 6-phosphate <=> beta-D-Fructose 6-phosphate (R02740, EC 5.3.1.9). Catalysed by glucose-6-phosphate isomerase: pgi.
3-Fumarylpyruvate <=> Fumarate + Pyruvate. 3-Fumarylpyruvate + H2O <=> Fumarate + Pyruvate (R01085, EC 3.7.1.20). Catalysed by fumarylpyruvate hydrolase: G3A50_18470.
Formate <=> CO2. Formate + NAD+ <=> H+ + CO2 + NADH (R00519, EC 1.17.1.9). Catalysed by formate dehydrogenase: G3A50_15155; formate dehydrogenase major subunit: fdnG (G3A50_07010), fdhF (G3A50_09935); formate dehydrogenase iron-sulfur subunit: fdxH (G3A50_07005), G3A50_09940; formate dehydrogenase subunit delta: G3A50_09925; formate dehydrogenase subunit gamma: G3A50_07000, G3A50_09945.
2,3-Dihydroxytoluene <=> 2-Hydroxy-6-keto-2,4-heptadienoate. 2,3-Dihydroxytoluene + Oxygen <=> 2-Hydroxy-6-keto-2,4-heptadienoate (R04089, EC 1.13.11.2). Catalysed by catechol 2,3-dioxygenase: G3A50_06110.
Formylmethanofuran <=> Formate. Formylmethanofuran + H2O <=> Formate + Methanofuran (R08060, EC 1.2.7.12). Catalysed by formylmethanofuran dehydrogenase subunit B: G3A50_16520.
S-(Hydroxymethyl)glutathione <=> S-Formylglutathione. S-(Hydroxymethyl)glutathione + NAD+ <=> S-Formylglutathione + NADH + H+ (R06983, EC 1.1.1.284). Catalysed by S-(hydroxymethyl)glutathione dehydrogenase / alcohol dehydrogenase: G3A50_03980, G3A50_08350.
S-Formylglutathione <=> Formate. S-Formylglutathione + H2O <=> Formate + Glutathione (R00527, EC 3.1.2.12). Catalysed by S-formylglutathione hydrolase: fghA (G3A50_08355).
Formaldehyde <=> 5,10-Methylenetetrahydromethanopterin. 5,6,7,8-Tetrahydromethanopterin + Formaldehyde <=> 5,10-Methylenetetrahydromethanopterin + H2O (R08058, EC 4.2.1.147). Catalysed by 5,6,7,8-tetrahydromethanopterin hydro-lyase: fae (G3A50_17700).
Methylamine <=> N-Methyl-L-glutamate. Methylamine + L-Glutamate <=> Ammonia + N-Methyl-L-glutamate (R01586, EC 2.1.1.21). Catalysed by methylamine---glutamate N-methyltransferase subunit A: G3A50_15305; methylamine---glutamate N-methyltransferase subunit B: G3A50_15300; methylamine---glutamate N-methyltransferase subunit C: G3A50_15295.
N-Methyl-L-glutamate <=> Formaldehyde. N-Methyl-L-glutamate + Acceptor + H2O <=> L-Glutamate + Formaldehyde + Reduced acceptor (R00609, EC 1.5.99.5). Catalysed by methylglutamate dehydrogenase subunit A: G3A50_15345; methylglutamate dehydrogenase subunit B: G3A50_15340; methylglutamate dehydrogenase subunit C: G3A50_15335; methylglutamate dehydrogenase subunit D: G3A50_15330.
L-Aspartate 4-semialdehyde <=> (2S,4S)-4-Hydroxy-2,3,4,5-tetrahydrodipicolinate. L-Aspartate 4-semialdehyde + Pyruvate <=> (2S,4S)-4-Hydroxy-2,3,4,5-tetrahydrodipicolinate + H2O (R10147, EC 4.3.3.7). Catalysed by 4-hydroxy-tetrahydrodipicolinate synthase: G3A50_07490, G3A50_07595, G3A50_08240, G3A50_21005, dapA (G3A50_21180).
Urate <=> 5-Hydroxyisourate. Urate + Oxygen + H2O <=> 5-Hydroxyisourate + Hydrogen peroxide (R02106, EC 1.7.3.3). Catalysed by urate oxidase: pucL (G3A50_10785).
(S)-Allantoin <=> Allantoate. (S)-Allantoin + H2O <=> Allantoate (R02425, EC 3.5.2.5). Catalysed by allantoinase: puuE (G3A50_06135), G3A50_19045.
Urea <=> HCO3- + Ammonia. Urea + 2 H2O <=> HCO3- + 2 Ammonia (R13420, EC 3.5.1.5). Catalysed by urease subunit alpha: ureC (G3A50_00970), ureC (G3A50_22355); urease subunit gamma/beta: G3A50_00975, G3A50_22350.
Ammonia <=> L-Glutamine. ATP + L-Glutamate + Ammonia <=> ADP + Orthophosphate + L-Glutamine (R00253, EC 6.3.1.2). Catalysed by glutamine synthetase: G3A50_04150, G3A50_07865, G3A50_11135, glnA (G3A50_18340).
Allantoate <=> (S)-Ureidoglycine. Allantoate + H2O <=> (S)-Ureidoglycine + Ammonia + CO2 (R02423, EC 3.5.3.9). Catalysed by allantoate deiminase: G3A50_20495.
(S)-Allantoin <=> (R)(-)-Allantoin (R03925, EC 5.1.99.3). Catalysed by allantoin racemase: G3A50_07235, G3A50_08650.
1,3,7-Trimethyluric acid <=> 3,6,8-Trimethylallantoin. 1,3,7-Trimethyluric acid + Oxygen + 2 H2O <=> 3,6,8-Trimethylallantoin + CO2 + Hydrogen peroxide (R07981, EC 1.7.3.3). Catalysed by urate oxidase: pucL.
Acrylic acid <=> Acrylamide. Acrylic acid + Ammonia <=> Acrylamide + H2O (R05551, EC 3.5.1.4). Catalysed by amidase: G3A50_07065, G3A50_07380, G3A50_17005.
Acrylamide <=> Acrylonitrile. Acrylamide <=> Acrylonitrile + H2O (R05379, EC 4.2.1.84). Catalysed by nitrile hydratase subunit alpha: nthA (G3A50_07810); nitrile hydratase subunit beta: G3A50_07800, G3A50_07805.
3'-Phosphoadenylyl sulfate <=> Adenylyl sulfate. 3'-Phosphoadenylyl sulfate + H2O <=> Adenylyl sulfate + Orthophosphate (R00508, EC 3.1.3.7). Catalysed by 3'(2'), 5'-bisphosphate nucleotidase: cysQ (G3A50_16820).
O-Succinyl-L-homoserine + Hydrogen sulfide <=> L-Homocysteine + Succinate (R01288, EC 2.5.1.-). Catalysed by O-succinylhomoserine sulfhydrylase: G3A50_12480.
Thiosulfate <=> Sulfite. Thiosulfate + Cyanide ion <=> Sulfite + Thiocyanate (R01931, EC 2.8.1.1). Catalysed by thiosulfate/3-mercaptopyruvate sulfurtransferase: sseA (G3A50_00915), G3A50_03660.
Parapyruvate <=> Pyruvate. Parapyruvate <=> 2 Pyruvate (R00008, EC 4.1.3.17). Catalysed by 4-hydroxy-4-methyl-2-oxoglutarate aldolase: G3A50_21115.
D-Glucose 1-phosphate <=> UDP-glucose. UTP + D-Glucose 1-phosphate <=> Diphosphate + UDP-glucose (R00289, EC 2.7.7.9). Catalysed by UTP--glucose-1-phosphate uridylyltransferase: G3A50_05380.
UDP-glucose <=> UDP-glucuronate. UDP-glucose + H2O + 2 NAD+ <=> UDP-glucuronate + 2 NADH + 2 H+ (R00286, EC 1.1.1.22). Catalysed by UDPglucose 6-dehydrogenase: G3A50_14860.
4-Carboxy-4-hydroxy-2-oxoadipate <=> Pyruvate + Oxaloacetate. 4-Carboxy-4-hydroxy-2-oxoadipate <=> Oxaloacetate + Pyruvate (R00350, EC 4.1.3.17). Catalysed by 4-hydroxy-4-methyl-2-oxoglutarate aldolase: G3A50_21115.
O-Phospho-L-serine <=> L-Serine. O-Phospho-L-serine + H2O <=> L-Serine + Orthophosphate (R00582, EC 3.1.3.3). Catalysed by phosphoserine phosphatase: serB (G3A50_06715).
Ethanol <=> Acetaldehyde. Ethanol + NADP+ <=> Acetaldehyde + NADPH + H+ (R00746, EC 1.1.1.2). Catalysed by alcohol dehydrogenase (NADP+): G3A50_12450, G3A50_14125.
Ethanol <=> Acetaldehyde. Ethanol + NAD+ <=> Acetaldehyde + NADH + H+ (R00754, EC 1.1.1.1). Catalysed by S-(hydroxymethyl)glutathione dehydrogenase / alcohol dehydrogenase: G3A50_03980, G3A50_08350; alcohol dehydrogenase, propanol-preferring: adhP (G3A50_07080), G3A50_07085.
D-Fructose 1-phosphate <=> Glycerone phosphate. D-Fructose 1-phosphate <=> Glycerone phosphate + D-Glyceraldehyde (R02568, EC 4.1.2.13). Catalysed by fructose-bisphosphate aldolase, class I: G3A50_06485; fructose-bisphosphate aldolase, class II: G3A50_07770.
D-Glucose 1-phosphate <=> alpha-D-Glucose. D-Glucose 1-phosphate + H2O <=> alpha-D-Glucose + Orthophosphate (R00947, EC 3.1.3.10). Catalysed by glucose-1-phosphatase: G3A50_15820.
alpha-D-Glucose <=> beta-D-Glucose (R01602, EC 5.1.3.3). Catalysed by aldose 1-epimerase: G3A50_11615.
D-Glucono-1,5-lactone <=> D-Gluconic acid. D-Glucono-1,5-lactone + H2O <=> D-Gluconic acid (R01519, EC 3.1.1.17). Catalysed by gluconolactonase: G3A50_13330.
beta-D-Glucose <=> beta-D-Glucose 6-phosphate. ATP + beta-D-Glucose <=> ADP + beta-D-Glucose 6-phosphate (R01600, EC 2.7.1.2). Catalysed by glucokinase: G3A50_05780.
beta-D-Glucose <=> beta-D-Glucose 6-phosphate. Polyphosphate + beta-D-Glucose <=> Polyphosphate + beta-D-Glucose 6-phosphate (R02187, EC 2.7.1.63). Catalysed by polyphosphate glucokinase: G3A50_11810.
alpha-D-Glucose <=> alpha-D-Glucose 6-phosphate. ATP + alpha-D-Glucose <=> ADP + alpha-D-Glucose 6-phosphate (R01786, EC 2.7.1.2). Catalysed by glucokinase: G3A50_05780.
alpha-D-Glucose <=> alpha-D-Glucose 6-phosphate. Polyphosphate + alpha-D-Glucose <=> Polyphosphate + alpha-D-Glucose 6-phosphate (R02189, EC 2.7.1.63). Catalysed by polyphosphate glucokinase: G3A50_11810.
D-Glucose 1-phosphate <=> alpha-D-Glucose 6-phosphate (R00959, EC 5.4.2.2). Catalysed by phosphoglucomutase: G3A50_18205; phosphomannomutase / phosphoglucomutase: G3A50_19485.
Benzoyl phosphate <=> Benzoate. Benzoyl phosphate + H2O <=> Benzoate + Orthophosphate (R01421, EC 3.6.1.7). Catalysed by acylphosphatase: G3A50_00455.
D-Glucuronate <=> D-Fructuronate (R01482, EC 5.3.1.12). Catalysed by glucuronate isomerase: uxaC.
Pyridoxine <=> Pyridoxal. Pyridoxine + NADP+ <=> Pyridoxal + NADPH + H+ (R01708, EC 1.1.1.65). Catalysed by pyridoxine 4-dehydrogenase: G3A50_13700.
Pyridoxamine <=> Pyridoxal. Pyridoxamine + H2O + Oxygen <=> Pyridoxal + Ammonia + Hydrogen peroxide (R01710, EC 1.4.3.5). Catalysed by pyridoxamine 5'-phosphate oxidase: pdxH (G3A50_08560).
Pyridoxine <=> Pyridoxal. Pyridoxine + Oxygen <=> Pyridoxal + Hydrogen peroxide (R01711, EC 1.4.3.5). Catalysed by pyridoxamine 5'-phosphate oxidase: pdxH.
L-Homoserine <=> O-Phospho-L-homoserine. ATP + L-Homoserine <=> ADP + O-Phospho-L-homoserine (R01771, EC 2.7.1.39). Catalysed by homoserine kinase type II: G3A50_06560.
O-Phospho-L-homoserine <=> L-Threonine. O-Phospho-L-homoserine + H2O <=> L-Threonine + Orthophosphate (R01466, EC 4.2.3.1). Catalysed by threonine synthase: G3A50_15870.
L-Threonine <=> Glycine. L-Threonine <=> Glycine + Acetaldehyde (R00751, EC 4.1.2.48). Catalysed by threonine aldolase: G3A50_07285, G3A50_11350.
L-Homoserine <=> L-Aspartate 4-semialdehyde. L-Homoserine + NAD+ <=> L-Aspartate 4-semialdehyde + NADH + H+ (R01773, EC 1.1.1.3). Catalysed by homoserine dehydrogenase: G3A50_01110.
L-Homoserine <=> L-Aspartate 4-semialdehyde. L-Homoserine + NADP+ <=> L-Aspartate 4-semialdehyde + NADPH + H+ (R01775, EC 1.1.1.3). Catalysed by homoserine dehydrogenase: G3A50_01110.
L-Homoserine <=> O-Succinyl-L-homoserine. Succinyl-CoA + L-Homoserine <=> CoA + O-Succinyl-L-homoserine (R01777, EC 2.3.1.46). Catalysed by homoserine O-acetyltransferase/O-succinyltransferase: G3A50_10350.
Androstenedione <=> Androsta-1,4-diene-3,17-dione. Androstenedione + Acceptor <=> Androsta-1,4-diene-3,17-dione + Reduced acceptor (R09884, EC 1.3.99.4). Catalysed by 3-oxosteroid 1-dehydrogenase: G3A50_13355.
L-Rhamnonate <=> 2-Dehydro-3-deoxy-L-rhamnonate. L-Rhamnonate <=> 2-Dehydro-3-deoxy-L-rhamnonate + H2O (R03774, EC 4.2.1.90). Catalysed by L-rhamnonate dehydratase: rhmD (G3A50_07815).
2-Dehydro-3-deoxy-L-rhamnonate <=> 2,4-Diketo-3-deoxy-L-fuconate. 2-Dehydro-3-deoxy-L-rhamnonate + NAD+ <=> 2,4-Diketo-3-deoxy-L-fuconate + NADH + H+ (R11339, EC 1.1.1.401). Catalysed by 2-dehydro-3-deoxy-L-rhamnonate dehydrogenase (NAD+): G3A50_04745, G3A50_07825.
2,4-Diketo-3-deoxy-L-fuconate <=> (S)-Lactate. 2,4-Diketo-3-deoxy-L-fuconate + H2O <=> (S)-Lactate + Pyruvate (R10691, EC 3.7.1.26). Catalysed by 2,4-didehydro-3-deoxy-L-rhamnonate hydrolase: G3A50_04740, G3A50_07830.
D-Mannonate <=> D-Fructuronate. D-Mannonate + NAD+ <=> D-Fructuronate + NADH + H+ (R02454, EC 1.1.1.57). Catalysed by fructuronate reductase: G3A50_07660.
epsilon-Caprolactone <=> 6-Hydroxyhexanoic acid. epsilon-Caprolactone + H2O <=> 6-Hydroxyhexanoic acid (R03751, EC 3.1.1.17). Catalysed by gluconolactonase: G3A50_13330.
4-Hydroxyphenylacetate <=> 3,4-Dihydroxyphenylacetate. 4-Hydroxyphenylacetate + Oxygen + NADH + H+ <=> 3,4-Dihydroxyphenylacetate + NAD+ + H2O (R02698, EC 1.14.14.9). Catalysed by 4-hydroxyphenylacetate 3-monooxygenase: G3A50_15685, G3A50_19050, G3A50_19060.
N-Succinyl-LL-2,6-diaminoheptanedioate <=> LL-2,6-Diaminoheptanedioate. N-Succinyl-LL-2,6-diaminoheptanedioate + H2O <=> Succinate + LL-2,6-Diaminoheptanedioate (R02734, EC 3.5.1.18). Catalysed by succinyl-diaminopimelate desuccinylase: dapE (G3A50_08970), G3A50_19095, G3A50_20490.
LL-2,6-Diaminoheptanedioate <=> meso-2,6-Diaminoheptanedioate (R02735, EC 5.1.1.7). Catalysed by diaminopimelate epimerase: G3A50_14740.
meso-2,6-Diaminoheptanedioate <=> L-Lysine. meso-2,6-Diaminoheptanedioate <=> L-Lysine + CO2 (R00451, EC 4.1.1.20). Catalysed by diaminopimelate decarboxylase: lysA (G3A50_10600).
2-Carboxy-2,5-dihydro-5-oxofuran-2-acetate <=> 2-Oxo-2,3-dihydrofuran-5-acetate. 2-Carboxy-2,5-dihydro-5-oxofuran-2-acetate <=> 2-Oxo-2,3-dihydrofuran-5-acetate + CO2 (R03470, EC 4.1.1.44). Catalysed by 4-carboxymuconolactone decarboxylase: G3A50_09830, G3A50_12470, G3A50_13935, G3A50_14005.
3-Hydroxy-3-(4-methylpent-3-en-1-yl)glutaryl-CoA <=> 7-Methyl-3-oxo-6-octenoyl-CoA. 3-Hydroxy-3-(4-methylpent-3-en-1-yl)glutaryl-CoA <=> 7-Methyl-3-oxo-6-octenoyl-CoA + Acetate (R08090, EC 4.1.3.4). Catalysed by hydroxymethylglutaryl-CoA lyase: G3A50_04830, G3A50_18595.
(2E)-5-Methylhexa-2,4-dienoyl-CoA <=> 3-Hydroxy-5-methylhex-4-enoyl-CoA. (2E)-5-Methylhexa-2,4-dienoyl-CoA + H2O <=> 3-Hydroxy-5-methylhex-4-enoyl-CoA (R08093, EC 4.2.1.17). Catalysed by enoyl-CoA hydratase: G3A50_15810.
O-Phospho-L-serine <=> 3-Phosphonooxypyruvate. O-Phospho-L-serine + 2-Oxoglutarate <=> 3-Phosphonooxypyruvate + L-Glutamate (R04173, EC 2.6.1.52). Catalysed by phosphoserine aminotransferase: G3A50_06150.
2,3,4,5-Tetrahydrodipicolinate <=> (2S,4S)-4-Hydroxy-2,3,4,5-tetrahydrodipicolinate. 2,3,4,5-Tetrahydrodipicolinate + NAD+ + H2O <=> (2S,4S)-4-Hydroxy-2,3,4,5-tetrahydrodipicolinate + NADH + H+ (R04198, EC 1.17.1.8). Catalysed by 4-hydroxy-tetrahydrodipicolinate reductase: dapB (G3A50_06895), G3A50_11200.
2,3,4,5-Tetrahydrodipicolinate <=> (2S,4S)-4-Hydroxy-2,3,4,5-tetrahydrodipicolinate. 2,3,4,5-Tetrahydrodipicolinate + NADP+ + H2O <=> (2S,4S)-4-Hydroxy-2,3,4,5-tetrahydrodipicolinate + NADPH + H+ (R04199, EC 1.17.1.8). Catalysed by 4-hydroxy-tetrahydrodipicolinate reductase: dapB, G3A50_11200.
2,3,4,5-Tetrahydrodipicolinate <=> N-Succinyl-2-L-amino-6-oxoheptanedioate. Succinyl-CoA + 2,3,4,5-Tetrahydrodipicolinate + H2O <=> CoA + N-Succinyl-2-L-amino-6-oxoheptanedioate (R04365, EC 2.3.1.117). Catalysed by 2,3,4,5-tetrahydropyridine-2,6-dicarboxylate N-succinyltransferase: dapD (G3A50_08965).
N-Succinyl-LL-2,6-diaminoheptanedioate <=> N-Succinyl-2-L-amino-6-oxoheptanedioate. N-Succinyl-LL-2,6-diaminoheptanedioate + 2-Oxoglutarate <=> N-Succinyl-2-L-amino-6-oxoheptanedioate + L-Glutamate (R04475, EC 2.6.1.17). Catalysed by acetylornithine/N-succinyldiaminopimelate aminotransferase: G3A50_12510.
3-Sulfocatechol <=> 2-Hydroxymuconate. 3-Sulfocatechol + Oxygen + H2O <=> 2-Hydroxymuconate + Sulfite (R07795, EC 1.13.11.2). Catalysed by catechol 2,3-dioxygenase: G3A50_06110.
Chloroacetaldehyde <=> Chloroacetic acid. Chloroacetaldehyde + NAD+ + H2O <=> Chloroacetic acid + NADH + H+ (R05286, EC 1.2.1.3). Catalysed by aldehyde dehydrogenase (NAD+): G3A50_13020, G3A50_21190.
2-Chloroethanol <=> Chloroacetaldehyde. 2-Chloroethanol + 2 Ferricytochrome cL <=> Chloroacetaldehyde + 2 Ferrocytochrome cL + 2 H+ (R09128, EC 1.1.2.7). Catalysed by methanol dehydrogenase (cytochrome c) subunit 1: G3A50_20130; methanol dehydrogenase (cytochrome c) subunit 2: G3A50_20145.
trans-3-Chloro-2-propene-1-ol <=> trans-3-Chloroallyl aldehyde. trans-3-Chloro-2-propene-1-ol + NAD+ <=> trans-3-Chloroallyl aldehyde + NADH + H+ (R05233, EC 1.1.1.1). Catalysed by S-(hydroxymethyl)glutathione dehydrogenase / alcohol dehydrogenase: G3A50_03980, G3A50_08350; alcohol dehydrogenase, propanol-preferring: adhP, G3A50_07085.
trans-3-Chloroallyl aldehyde <=> trans-3-Chloroacrylic acid. trans-3-Chloroallyl aldehyde + H2O <=> trans-3-Chloroacrylic acid + 2 H+ (R05237, EC 1.2.1.3). Catalysed by aldehyde dehydrogenase (NAD+): G3A50_13020, G3A50_21190.
cis-3-Chloro-2-propene-1-ol <=> cis-3-Chloroallyl aldehyde. cis-3-Chloro-2-propene-1-ol + NAD+ <=> cis-3-Chloroallyl aldehyde + NADH + H+ (R05234, EC 1.1.1.1). Catalysed by S-(hydroxymethyl)glutathione dehydrogenase / alcohol dehydrogenase: G3A50_03980, G3A50_08350; alcohol dehydrogenase, propanol-preferring: adhP, G3A50_07085.
cis-3-Chloroallyl aldehyde <=> cis-3-Chloroacrylic acid. cis-3-Chloroallyl aldehyde + H2O <=> cis-3-Chloroacrylic acid + 2 H+ (R05238, EC 1.2.1.3). Catalysed by aldehyde dehydrogenase (NAD+): G3A50_13020, G3A50_21190.
3-Vinylcatechol <=> 2-Hydroxy-6-oxoocta-2,4,7-trienoate. 3-Vinylcatechol + Oxygen <=> 2-Hydroxy-6-oxoocta-2,4,7-trienoate (R05404, EC 1.13.11.2). Catalysed by catechol 2,3-dioxygenase: G3A50_06110.
Phenylpropanoate <=> cis-3-(Carboxy-ethyl)-3,5-cyclo-hexadiene-1,2-diol. Phenylpropanoate + Oxygen + NADH + H+ <=> cis-3-(Carboxy-ethyl)-3,5-cyclo-hexadiene-1,2-diol + NAD+ (R06782, EC 1.14.12.19). Catalysed by 3-phenylpropionate/trans-cinnamate dioxygenase ferredoxin reductase component: G3A50_15465.
4-Chlorocatechol <=> 5-Chloro-2-hydroxymuconic semialdehyde. 4-Chlorocatechol + Oxygen <=> 5-Chloro-2-hydroxymuconic semialdehyde (R05406, EC 1.13.11.2). Catalysed by catechol 2,3-dioxygenase: G3A50_06110.
1-Carboxybiuret <=> Urea-1,3-dicarboxylate. 1-Carboxybiuret + H2O <=> Urea-1,3-dicarboxylate + Ammonia (R12333, EC 3.5.1.131). Catalysed by 1-carboxybiuret hydrolase: G3A50_16055.
Urea-1-carboxylate <=> CO2. Urea-1-carboxylate + H2O <=> 2 CO2 + 2 Ammonia (R00005, EC 3.5.1.54). Catalysed by allophanate hydrolase: atzF (G3A50_19730).
D-Mannonate <=> 2-Dehydro-3-deoxy-D-gluconate. D-Mannonate <=> 2-Dehydro-3-deoxy-D-gluconate + H2O (R05606, EC 4.2.1.8). Catalysed by mannonate dehydratase: uxuA (G3A50_07655).
(R)-Limonene <=> Limonene-1,2-epoxide. (R)-Limonene + NADH + Oxygen + H+ <=> Limonene-1,2-epoxide + NAD+ + H2O (R06398, EC 1.14.13.107). Catalysed by limonene 1,2-monooxygenase: G3A50_17825.
1-Hydroxymethylnaphthalene <=> 1-Naphthaldehyde. 1-Hydroxymethylnaphthalene + NAD+ <=> 1-Naphthaldehyde + NADH + H+ (R06917, EC 1.1.1.1). Catalysed by S-(hydroxymethyl)glutathione dehydrogenase / alcohol dehydrogenase: G3A50_03980, G3A50_08350; alcohol dehydrogenase, propanol-preferring: adhP, G3A50_07085.
(2-Naphthyl)methanol <=> 2-Naphthaldehyde. (2-Naphthyl)methanol + NAD+ <=> 2-Naphthaldehyde + NADH + H+ (R06927, EC 1.1.1.1). Catalysed by S-(hydroxymethyl)glutathione dehydrogenase / alcohol dehydrogenase: G3A50_03980, G3A50_08350; alcohol dehydrogenase, propanol-preferring: adhP, G3A50_07085.
Phenylacetonitrile <=> 2-Phenylacetamide. Phenylacetonitrile + H2O <=> 2-Phenylacetamide (R07854, EC 4.2.1.84). Catalysed by nitrile hydratase subunit alpha: nthA; nitrile hydratase subunit beta: G3A50_07800, G3A50_07805.
2-Phenylacetamide <=> Phenylacetic acid. 2-Phenylacetamide + H2O <=> Phenylacetic acid + Ammonia (R02540, EC 3.5.1.4). Catalysed by amidase: G3A50_07065, G3A50_07380, G3A50_17005.
Phenylacetonitrile <=> Phenylacetic acid. Phenylacetonitrile + 2 H2O <=> Phenylacetic acid + Ammonia (R07855, EC 3.5.5.1). Catalysed by nitrilase: G3A50_11335, G3A50_13815.
Bromoxynil <=> 3,5-Dibromo-4-hydroxybenzamide. Bromoxynil + H2O <=> 3,5-Dibromo-4-hydroxybenzamide (R07780, EC 4.2.1.84). Catalysed by nitrile hydratase subunit alpha: nthA; nitrile hydratase subunit beta: G3A50_07800, G3A50_07805.
Benzonitrile <=> Benzoate. Benzonitrile + 2 H2O <=> Benzoate + Ammonia (R05591, EC 3.5.5.1). Catalysed by nitrilase: G3A50_11335, G3A50_13815.
Benzonitrile <=> Benzamide. Benzonitrile + H2O <=> Benzamide (R05596, EC 4.2.1.84). Catalysed by nitrile hydratase subunit alpha: nthA; nitrile hydratase subunit beta: G3A50_07800, G3A50_07805.
Benzamide <=> Benzoate. Benzamide + H2O <=> Benzoate + Ammonia (R05590, EC 3.5.1.4). Catalysed by amidase: G3A50_07065, G3A50_07380, G3A50_17005.
Trinitrotoluene <=> 4-Hydroxylamino-2,6-dinitrotoluene. Trinitrotoluene + 2 NADPH + 2 H+ <=> 4-Hydroxylamino-2,6-dinitrotoluene + 2 NADP+ + H2O (R08014, EC 1.-.-.-). Catalysed by N-ethylmaleimide reductase: G3A50_18010.
Trinitrotoluene <=> 4-Hydroxylamino-2,6-dinitrotoluene. Trinitrotoluene + 2 NADH + 2 H+ <=> 4-Hydroxylamino-2,6-dinitrotoluene + 2 NAD+ + H2O (R08017, EC 1.-.-.-). Catalysed by N-ethylmaleimide reductase: G3A50_18010.
Trinitrotoluene <=> 2-Hydroxylamino-4,6-dinitrotoluene. Trinitrotoluene + 2 NADH + 2 H+ <=> 2-Hydroxylamino-4,6-dinitrotoluene + 2 NAD+ + H2O (R08042, EC 1.-.-.-). Catalysed by N-ethylmaleimide reductase: G3A50_18010.
Ethanol <=> Acetaldehyde. Ethanol + 2 Ferricytochrome cL <=> Acetaldehyde + 2 Ferrocytochrome cL + 2 H+ (R09127, EC 1.1.2.7). Catalysed by methanol dehydrogenase (cytochrome c) subunit 1: G3A50_20130; methanol dehydrogenase (cytochrome c) subunit 2: G3A50_20145.
(S)-Limonene <=> (4S)-Limonene-1,2-epoxide. (S)-Limonene + NADH + H+ + Oxygen <=> (4S)-Limonene-1,2-epoxide + NAD+ + H2O (R09385, EC 1.14.13.107). Catalysed by limonene 1,2-monooxygenase: G3A50_17825.
(S)-Limonene <=> (4S)-Limonene-1,2-epoxide. (S)-Limonene + NADPH + Oxygen + H+ <=> (4S)-Limonene-1,2-epoxide + NADP+ + H2O (R09389, EC 1.14.13.107). Catalysed by limonene 1,2-monooxygenase: G3A50_17825.
(R)-Limonene <=> Limonene-1,2-epoxide. (R)-Limonene + NADPH + Oxygen + H+ <=> Limonene-1,2-epoxide + NADP+ + H2O (R09393, EC 1.14.13.107). Catalysed by limonene 1,2-monooxygenase: G3A50_17825.
D-erythro-3-Hydroxyaspartate <=> Glyoxylate + Glycine. D-erythro-3-Hydroxyaspartate <=> Glycine + Glyoxylate (R09718, EC 4.1.3.41). Catalysed by 3-hydroxy-D-aspartate aldolase: G3A50_08360.
Methanesulfonic acid <=> Sulfite. Methanesulfonic acid + Reduced FMN + Oxygen <=> FMN + Sulfite + H2O + Formaldehyde (R10206, EC 1.14.14.34, 1.14.14.5). Catalysed by FMN reductase: G3A50_03680; alkanesulfonate monooxygenase: G3A50_03520, ssuD (G3A50_03700), G3A50_03745.
Furfural <=> 2-Furoate. Furfural + H2O + Oxygen <=> 2-Furoate + Hydrogen peroxide (R10212). Catalysed by 5-(hydroxymethyl)furfural/furfural oxidase: G3A50_21195.
5-Hydroxymethyl-2-furaldehyde <=> 2,5-Furandicarboxylate. 5-Hydroxymethyl-2-furaldehyde + 3 Oxygen + 2 H2O <=> 2,5-Furandicarboxylate + 3 Hydrogen peroxide (R10858, EC 1.1.3.47). Catalysed by 5-(hydroxymethyl)furfural/furfural oxidase: G3A50_21195.
Oxamate <=> Ammonia + Oxalate. Oxamate + H2O <=> Oxalate + Ammonia (R11617, EC 3.5.1.126). Catalysed by oxamate amidohydrolase: G3A50_09430, G3A50_10960.
2-Aminoethylphosphonate <=> Phosphonoacetaldehyde. 2-Aminoethylphosphonate + Oxygen + H2O <=> Phosphonoacetaldehyde + Ammonia + Hydrogen peroxide (R13389, EC 1.5.3.27). Catalysed by 2-(methylaminoethyl)phosphonate oxidase: G3A50_12315.
Triuret <=> 1-Carboxybiuret. Triuret + H2O <=> 1-Carboxybiuret + Ammonia (R13636, EC 3.5.2.-). Catalysed by triuret hydrolase: G3A50_02750.

Other genes on the map
G3A50_18155: 2Fe-2S iron-sulfur cluster binding domain-containing protein [K04755]
moxJ (G3A50_20135): methanol oxidation system protein MoxJ [K16254]
moxG (G3A50_20140): cytochrome c(L), periplasmic [K16255]
G3A50_20160: nonribosomal peptide synthetase MxaA [K16256]
G3A50_20165: VWA domain-containing protein [K16257]
G3A50_20170: hypothetical protein [K16258]
G3A50_20175: VWA domain-containing protein [K16259]
G3A50_20180: SRPBCC family protein [K16260]

Modules complete in this genome
Pentose phosphate pathway (Pentose phosphate cycle) (M00004)
Pentose phosphate pathway, oxidative phase, glucose-6P => ribulose-5P (M00006)
Pentose phosphate pathway, non-oxidative phase, fructose-6P => ribose-5P (M00007)
Entner-Doudoroff pathway, glucose-6P => glyceraldehyde-3P + pyruvate (M00008)
Assimilatory sulfate reduction, sulfate => H2S (M00176)
Phosphate acetyltransferase-acetate kinase pathway, acetyl-CoA => acetate (M00579)
CAM (Crassulacean acid metabolism), dark (M00168)
Reductive pentose phosphate cycle (Calvin cycle) (M00165)
CAM (Crassulacean acid metabolism), light (M00169)
